Cell Wall/Membrane/Envelope Metabolism in an organism or community that the file does not name
Subsystem of SRR9274620.asm1 (Gibbons-Lab/2021_microbiome_course_data), a genome-scale metabolic model of an organism or community that the file does not name. It holds 3 reactions and 2 genes.
The model file names no subsystems; reactions are grouped by the subsystem or pathway that their identifiers have in BiGG, VMH, KEGG or MetaCyc, so a group may be only a fragment of its pathway.

- N-Acetyl-D-glucosamine 1-phosphate + UTP + H+ -> Diphosphate + UDP-N-acetyl-D-glucosamine in the cytosol. UDP-N-acetylglucosamine diphosphorylase, encoded by k141_37_3.
- Phosphoenolpyruvate + UDP-N-acetyl-D-glucosamine -> Phosphate + UDP-N-acetyl-3-O-(1-carboxyvinyl)-D-glucosamine in the cytosol. UDP-N-acetylglucosamine 1-carboxyvinyltransferase, encoded by k141_37_771.
- Undecaprenyl-diphospho-N-acetylmuramoyl-L-alanyl-gamma-D-glutamyl-L-lysyl-D-alanyl-D-alanine + UDP-N-acetyl-D-glucosamine <-> Undecaprenyl-diphospho-N-acetylmuramoyl-(N-acetylglucosamine)-L-alanyl-gamma-D-glutamyl-L-lysyl-D-alanyl-D-alanine + UDP + H+ in the cytosol. UDP-N-acetylglucosamine-N-acetylmuramyl-(pentapeptide)pyrophosphoryl-undecaprenol N-acetylglucosamine transferase, no gene assigned.